One subsystem of v1 (niazchebuet/mazie_CH), a genome-scale metabolic model of Zea mays: 17 reactions and 9 genes.
The model file names no subsystems; reactions are grouped by the subsystem or pathway that their identifiers have in BiGG, VMH, KEGG or MetaCyc, so a group may be only a fragment of its pathway.

1. Cortisol NAD+ 11-oxidoreductase
   NAD + Cortisol → H+ + NADH + Cortisone  ( Bundle sheath mitochondria)
   Genes: LOC100216664

2. Cortisol NAD+ 11-oxidoreductase
   NAD + Cortisol → H+ + NADH + Cortisone  ( Bundle sheath plastid)
   Genes: LOC100216664

3. Cortisol NAD+ 11-oxidoreductase
   NAD + Cortisol → H+ + NADH + Cortisone  ( Bundle Sheath Peroxisome)
   Genes: LOC100216664

4. Cortisol NAD+ 11-oxidoreductase
   NAD + Cortisol → H+ + NADH + Cortisone  ( Mesophyll mitochondria)
   Genes: LOC100216664

5. Cortisol NAD+ 11-oxidoreductase
   NAD + Cortisol → NADH + H+ + Cortisone  ( Mesophyll plastid)
   Genes: LOC100216664

6. Cortisol NADP+ 11-oxidoreductase
   NADP + Cortisol → H+ + NADPH + Cortisone  ( Bundle sheath mitochondria)
   Genes: LOC100216664

7. Cortisol NADP+ 11-oxidoreductase
   NADP + Cortisol → H+ + NADPH + Cortisone  ( Bundle sheath plastid)
   Genes: LOC100216664

8. Cortisol NADP+ 11-oxidoreductase
   NADP + Cortisol → H+ + NADPH + Cortisone  ( Bundle Sheath Peroxisome)
   Genes: LOC100216664

9. Cortisol NADP+ 11-oxidoreductase
   NADP + Cortisol → H+ + NADPH + Cortisone  ( Mesophyll mitochondria)
   Genes: LOC100216664

10. Cortisol NADP+ 11-oxidoreductase
   NADP + Cortisol → H+ + NADPH + Cortisone  ( Mesophyll plastid)
   Genes: LOC100216664

11. rxn02448
   H+ + NADPH + Oxygen + Dehydroepiandrosterone → H2O + NADP + 16Alpha-Hydroxydehydroepiandrosterone  ( Bundle sheath plastid)
   Genes: GRMZM2G410515

12. Corticosterone NAD+ 11-oxidoreductase
   NAD + Corticosterone → H+ + NADH + 11-Dehydrocorticosterone  ( Bundle sheath cytosol)
   Genes: LOC100216664

13. Corticosterone NAD+ 11-oxidoreductase
   NAD + Corticosterone → H+ + NADH + 11-Dehydrocorticosterone  ( Mesophyll cytosol)
   Genes: LOC100216664

14. Corticosterone NADP+ 11-oxidoreductase
   NADP + Corticosterone → H+ + NADPH + 11-Dehydrocorticosterone  ( Bundle sheath plastid)
   Genes: LOC100216664

15. 11beta-Hydroxyandrost-4-ene-3,17-dione NADP+ 11-oxidoreductase
   NADP + 11Beta-Hydroxyandrost-4-Ene-3,17-Dione → H+ + NADPH + Adrenosterone  ( Bundle sheath plastid)
   Genes: LOC100216664

16. rxn03260
   S-Adenosyl-L-Methionine + 2-Hydroxyestradiol → Adenosyl-Homo-Cys + 2-Methoxy-17Beta-Estradiol  ( Bundle sheath plastid)
   Genes: LOC100279709 or LOC100283446 or LOC100279709 or LOC100284053 or LOC100279709 or AC198353.5_FG004 or LOC100279709 or LOC100274531 or LOC100279709 or LOC100273522 or LOC100279709 or LOC100383639 or LOC100283446 or LOC100284053 or LOC100283446 or AC198353.5_FG004 or LOC100283446 or LOC100274531 or LOC100283446 or LOC100273522 or LOC100283446 or LOC100383639 or LOC100284053 or AC198353.5_FG004 or LOC100284053 or LOC100274531 or LOC100284053 or LOC100273522 or LOC100284053 or LOC100383639 or AC198353.5_FG004 or LOC100274531 or AC198353.5_FG004 or LOC100273522 or AC198353.5_FG004 or LOC100383639 or LOC100274531 or LOC100273522 or LOC100274531 or LOC100383639 or LOC100273522 or LOC100383639

17. Tetrahydrocorticosterone NADP+ 11-oxidoreductase
   NADP + Tetrahydrocorticosterone → H+ + NADPH + 3Alpha,21-Dihydroxy-5Beta-Pregnane-11,20-Dione  ( Bundle sheath plastid)
   Genes: LOC100216664

Genes: LOC100216664, GRMZM2G410515, LOC100279709, LOC100283446, LOC100284053, AC198353.5_FG004, LOC100274531, LOC100273522, LOC100383639

Subsystem: Steroid hormone biosynthesis